Pentose phosphate pathway in an organism or community that the file does not name
Subsystem of Aliivibrio_sp_A21_bc65_testmultiplegenomes (TheMEMOLab/SalmonMicrobialGenomeAtlas_SMGA), a genome-scale metabolic model of an organism or community that the file does not name. It holds 20 reactions and 21 genes.

reaction | equation | compartment | EC | gene rule | PMID
DRBK: Deoxyribokinase | ATP + 2-deoxy-D-ribose → 2-deoxy-D-ribose 5-phosphate(2-) + ADP + proton | cytosol | 2.7.1.15 | Aliivibrio_sp._A21_bc65__testmultiplegenomes.RAST.CDS.619 | -
DRPAr: 2-Deoxy-D-ribose-5-phosphate acetaldehyde-lyase | 2-deoxy-D-ribose 5-phosphate(2-) ⇌ Acetaldehyde + Glyceraldehyde 3-phosphate | cytosol | - | Aliivibrio_sp._A21_bc65__testmultiplegenomes.RAST.CDS.1651 | -
EDA_R: 2-dehydro-3-deoxy-D-gluconate-6-phosphate | 2-Dehydro-3-deoxy-D-gluconate 6-phosphate ⇌ Glyceraldehyde 3-phosphate + Pyruvate | cytosol | - | Aliivibrio_sp._A21_bc65__testmultiplegenomes.RAST.CDS.3831 or Aliivibrio_sp._A21_bc65__testmultiplegenomes.RAST.CDS.847 or Aliivibrio_sp._A21_bc65__testmultiplegenomes.RAST.CDS.2158 or Aliivibrio_sp._A21_bc65__testmultiplegenomes.RAST.CDS.3832 | -
TALA: Transaldolase | Glyceraldehyde 3-phosphate + Sedoheptulose 7-phosphate ⇌ D-Erythrose 4-phosphate + D-Fructose 6-phosphate | cytosol | 2.2.1.2 | Aliivibrio_sp._A21_bc65__testmultiplegenomes.RAST.CDS.3331 | -
FBA3: Sedoheptulose 1,7-bisphosphate D-glyceraldehyde-3-phosphate-lyase | Sedoheptulose 1,7-bisphosphate ⇌ Dihydroxyacetone phosphate + D-Erythrose 4-phosphate | cytosol | 4.1.2, 4.1.2.13 | Aliivibrio_sp._A21_bc65__testmultiplegenomes.RAST.CDS.1728 | -
TKT2: Transketolase | D-Erythrose 4-phosphate + D-xylulose 5-phosphate(2-) ⇌ D-Fructose 6-phosphate + Glyceraldehyde 3-phosphate | cytosol | 2.2.1.1 | Aliivibrio_sp._A21_bc65__testmultiplegenomes.RAST.CDS.1731 or Aliivibrio_sp._A21_bc65__testmultiplegenomes.RAST.CDS.3332 | -
TKT1: Transketolase | alpha-D-Ribose 5-phosphate + D-xylulose 5-phosphate(2-) ⇌ Glyceraldehyde 3-phosphate + Sedoheptulose 7-phosphate | cytosol | 2.2.1.1 | Aliivibrio_sp._A21_bc65__testmultiplegenomes.RAST.CDS.3332 or Aliivibrio_sp._A21_bc65__testmultiplegenomes.RAST.CDS.1731 | -
PFK_3: ATPSedoheptulose 7-phosphate 1-phosphotransferase | ATP + Sedoheptulose 7-phosphate → ADP + proton + Sedoheptulose 1,7-bisphosphate | cytosol | 2.7.1, 2.7.1.11 | Aliivibrio_sp._A21_bc65__testmultiplegenomes.RAST.CDS.2466 | -
r0570: 2-Deoxy-D-Ribose 1-Phosphate 1, 5-Phosphomutase Ec:5.4.2.7 | 2-Deoxy-D-ribose 1-phosphate ⇌ 2-deoxy-D-ribose 5-phosphate(2-) | cytosol | - | Aliivibrio_sp._A21_bc65__testmultiplegenomes.RAST.CDS.1649 | -
G6PDH2r: Glucose 6-Phosphate Dehydrogenase | D-Glucose 6-phosphate + Nicotinamide adenine dinucleotide phosphate ⇌ 6-phospho-D-glucono-1,5-lactone + proton + Nicotinamide adenine dinucleotide phosphate - reduced | cytosol | 1.1.1.363, 1.1.1.49 | Aliivibrio_sp._A21_bc65__testmultiplegenomes.RAST.CDS.3043 | -
PGL: 6-Phosphogluconolactonase | 6-phospho-D-glucono-1,5-lactone + Water → 6-Phospho-D-gluconate + proton | cytosol | 3.1.1.31 | Aliivibrio_sp._A21_bc65__testmultiplegenomes.RAST.CDS.3044 | -
EDD: 6-phosphogluconate dehydratase | 6-Phospho-D-gluconate → 2-Dehydro-3-deoxy-D-gluconate 6-phosphate + Water | cytosol | 4.2.1.12 | Aliivibrio_sp._A21_bc65__testmultiplegenomes.RAST.CDS.851 | -
GND: Phosphogluconate Dehydrogenase | 6-Phospho-D-gluconate + Nicotinamide adenine dinucleotide phosphate → Carbon dioxide + Nicotinamide adenine dinucleotide phosphate - reduced + D-ribulose 5-phosphate(2-) | cytosol | 1.1.1.351, 1.1.1.44 | Aliivibrio_sp._A21_bc65__testmultiplegenomes.RAST.CDS.3045 or Aliivibrio_sp._A21_bc65__testmultiplegenomes.RAST.CDS.3045 | -
RPE: Ribulose 5-Phosphate 3-Epimerase | D-ribulose 5-phosphate(2-) ⇌ D-xylulose 5-phosphate(2-) | cytosol | 5.1.3.1 | Aliivibrio_sp._A21_bc65__testmultiplegenomes.RAST.CDS.2520 | -
RPI: Ribose-5-Phosphate Isomerase | alpha-D-Ribose 5-phosphate ⇌ D-ribulose 5-phosphate(2-) | cytosol | 5.3.1.6 | Aliivibrio_sp._A21_bc65__testmultiplegenomes.RAST.CDS.2709 | -
GND2: phosphogluconate dehydrogenase, NAD-dependent | 6-Phospho-D-gluconate + Nicotinamide adenine dinucleotide → Carbon dioxide + Nicotinamide adenine dinucleotide - reduced + D-ribulose 5-phosphate(2-) | cytosol | - | Aliivibrio_sp._A21_bc65__testmultiplegenomes.RAST.CDS.3045 | -
GNK: gluconokinase | ATP + D-gluconate → 6-Phospho-D-gluconate + ADP + proton | cytosol | 2.7.1.12 | Aliivibrio_sp._A21_bc65__testmultiplegenomes.RAST.CDS.850 or Aliivibrio_sp._A21_bc65__testmultiplegenomes.RAST.CDS.849 | -
PPM: Phosphopentomutase | alpha-D-Ribose 1-phosphate ⇌ alpha-D-Ribose 5-phosphate | cytosol | 5.4.2, 5.4.2.2, 5.4.2.7 | Aliivibrio_sp._A21_bc65__testmultiplegenomes.RAST.CDS.1649 | -
PRPPS: Phosphoribosylpyrophosphate Synthetase | ATP + alpha-D-Ribose 5-phosphate ⇌ AMP + proton + 5-Phospho-alpha-D-ribose 1-diphosphate | cytosol | 2.7.6.1 | Aliivibrio_sp._A21_bc65__testmultiplegenomes.RAST.CDS.1389 | -
RBK: Ribokinase | ATP + D-ribose → ADP + proton + alpha-D-Ribose 5-phosphate | cytosol | 2.7.1.15 | Aliivibrio_sp._A21_bc65__testmultiplegenomes.RAST.CDS.619 | -

Genes: Aliivibrio_sp._A21_bc65__testmultiplegenomes.RAST.CDS.619, Aliivibrio_sp._A21_bc65__testmultiplegenomes.RAST.CDS.1651, Aliivibrio_sp._A21_bc65__testmultiplegenomes.RAST.CDS.3831, Aliivibrio_sp._A21_bc65__testmultiplegenomes.RAST.CDS.847, Aliivibrio_sp._A21_bc65__testmultiplegenomes.RAST.CDS.2158, Aliivibrio_sp._A21_bc65__testmultiplegenomes.RAST.CDS.3832, Aliivibrio_sp._A21_bc65__testmultiplegenomes.RAST.CDS.851, Aliivibrio_sp._A21_bc65__testmultiplegenomes.RAST.CDS.1728, Aliivibrio_sp._A21_bc65__testmultiplegenomes.RAST.CDS.3043, Aliivibrio_sp._A21_bc65__testmultiplegenomes.RAST.CDS.3045, Aliivibrio_sp._A21_bc65__testmultiplegenomes.RAST.CDS.850, Aliivibrio_sp._A21_bc65__testmultiplegenomes.RAST.CDS.849, Aliivibrio_sp._A21_bc65__testmultiplegenomes.RAST.CDS.2466, Aliivibrio_sp._A21_bc65__testmultiplegenomes.RAST.CDS.3044, Aliivibrio_sp._A21_bc65__testmultiplegenomes.RAST.CDS.1649, Aliivibrio_sp._A21_bc65__testmultiplegenomes.RAST.CDS.1389, Aliivibrio_sp._A21_bc65__testmultiplegenomes.RAST.CDS.2520, Aliivibrio_sp._A21_bc65__testmultiplegenomes.RAST.CDS.2709, Aliivibrio_sp._A21_bc65__testmultiplegenomes.RAST.CDS.3331, Aliivibrio_sp._A21_bc65__testmultiplegenomes.RAST.CDS.3332, Aliivibrio_sp._A21_bc65__testmultiplegenomes.RAST.CDS.1731